Organism: Homo sapiens
Category: Metabolic

Description:
A triglyceride (TG, triacylglycerol, TAG, or triacylglyceride) is an ester derived from glycerol and three fatty acids. Triglycerides are the main constituents of body fat in humans and other animals, as well as vegetable fat. They are also present in the blood to enable the bidirectional transference of adipose fat and blood glucose from the liver, and are a major component of human skin oils. (Wikipedia) De novo biosynthesis of triglycerides is also known as the phosphatidic acid pathway, and it is mainly associated with the liver and adipose tissue. All membrane-localized enzymes are coloured dark green in the image. First, dihydroxyacetone phosphate (or glycerone phosphate) from glycolysis is used by the cytosolic enzyme glycerol-3-phosphate dehydrogenase [NAD(+)] to synthesize sn-glycerol 3-phosphate. Second, the mitochondrial outer membrane enzyme glycerol-3-phosphate acyltransferase esterifies an acyl-group to the sn-1 position of sn-glycerol 3-phosphate to form 1-acyl-sn-glycerol 3-phosphate (lysophosphatidic acid or LPA). The next three steps are localized to the endoplasmic reticulum membrane. The enzyme 1-acyl-sn-glycerol-3-phosphate acyltransferase converts LPA into phosphatidic acid (1,2-diacyl-sn-glycerol 3-phosphate) by esterifying an acyl-group to the sn-2 position of the glycerol backbone. Next, magnesium-dependent phosphatidate phosphatase catalyzes the conversion of phosphatidic acid into diacylglycerol. Last, the enzyme diacylglycerol O-acyltransferase synthesizes triacylglycerol from diacylglycerol and a fatty acyl-CoA.

Steps:
1. NADH + Dihydroxyacetone phosphate + Hydrogen Ion => NAD + Glycerol 3-phosphate; catalyst: Glycerol-3-phosphate dehydrogenase [NAD(+)], cytoplasmic (GPD1)
2. Octanoyl-CoA + Glycerol 3-phosphate => Coenzyme A + LPA(8:0/0:0); catalyst: Glycerol-3-phosphate acyltransferase 1, mitochondrial (GPAM)
3. LPA(8:0/0:0) + Isoeicosanoyl-CoA => Coenzyme A + PA(8:0/i-20:0); catalyst: 1-acyl-sn-glycerol-3-phosphate acyltransferase alpha (AGPAT1)
4. PA(8:0/i-20:0) + Water => DG(8:0/i-20:0/0:0) + Phosphate; catalyst: Phosphatidate phosphatase LPIN1 (LPIN1)
5. DG(8:0/i-20:0/0:0) + Pentadecanoyl-CoA => Coenzyme A + TG(8:0/i-20:0/15:0); catalyst: Diacylglycerol O-acyltransferase 1 (DGAT1)

Linked pathways:
Glycolysis via Dihydroxyacetone phosphate

Proteins:
Glycerol-3-phosphate acyltransferase 1, mitochondrial (GPAM, Q9HCL2); Glycerol-3-phosphate dehydrogenase [NAD(+)], cytoplasmic (GPD1, P21695); 1-acyl-sn-glycerol-3-phosphate acyltransferase alpha (AGPAT1, Q99943); Diacylglycerol O-acyltransferase 1 (DGAT1, O75907); Phosphatidate phosphatase LPIN1 (LPIN1, Q14693)

Metabolites:
Coenzyme A; DG(8:0/i-20:0/0:0); Dihydroxyacetone phosphate; Glycerol 3-phosphate; Hydrogen Ion; Isoeicosanoyl-CoA; LPA(8:0/0:0); NAD; NADH; Octanoyl-CoA; PA(8:0/i-20:0); Pentadecanoyl-CoA; Phosphate; TG(8:0/i-20:0/15:0); Water

References:
PMID 18238778, PMID 21873652, PMID 16214399, PMID 8944226, PMID 24549054, PMID 7772607, PMID 14702039, PMID 17974005

Pathway: De Novo Triacylglycerol Biosynthesis TG(8:0/i-20:0/15:0) (SMP0037753, PW038656)